Chondroitin sulfate degradation in Homo sapiens
Subsystem of blankName (saracardoso/Metabolic_Models), a genome-scale metabolic model of Homo sapiens. It holds 44 reactions and 17 genes.

reaction | equation | compartment | EC | gene rule | PMID
MAR07501 | chondroitin sulfate A (GalNAc4S-GlcA) proteoglycan + H2O -> [protein]-L-serine + chondroitin sulfate A (GalNAc4S-GlcA), free chain | lysosome | - | - | -
MAR07502 | chondroitin sulfate A (GalNAc4S-GlcA), free chain + H2O -> chondroitin sulfate A (GalNAc4S-GlcA), degradation product 1 + H+ + sulfate | lysosome | 3.1.6.12 | ARSB | -
MAR07504 | chondroitin sulfate A (GalNAc4S-GlcA), degradation product 1 + H2O -> chondroitin sulfate A (GalNAc4S-GlcA), degradation product 2 + N-acetylgalactosamine | lysosome | 3.2.1.52 | HEXB or HEXD or HEXA | -
MAR07505 | chondroitin sulfate A (GalNAc4S-GlcA), degradation product 2 + H2O -> chondroitin sulfate A (GalNAc4S-GlcA), degradation product 3 + glucuronate | lysosome | 3.2.1.31 | KL or GUSB | -
MAR07506 | chondroitin sulfate A (GalNAc4S-GlcA), degradation product 3 + H2O -> chondroitin sulfate A (GalNAc4S-GlcA), degradation product 4 + H+ + sulfate | lysosome | 3.1.6.12 | ARSB | -
MAR07507 | chondroitin sulfate A (GalNAc4S-GlcA), degradation product 4 + H2O -> chondroitin sulfate A (GalNAc4S-GlcA), degradation product 5 + N-acetylgalactosamine | lysosome | 3.2.1.35, 3.2.1.52 | HEXB or HYAL2 or HYAL4 or SPAM1 or HYAL1 or HEXD or HYAL3 or HEXA | -
MAR07508 | chondroitin sulfate A (GalNAc4S-GlcA), degradation product 5 + 4 H2O -> D-xylose + 2 galactose + glucuronate + H+ + sulfate | lysosome | - | - | -
MAR07503 | chondroitin sulfate A (GalNAc4S-GlcA), free chain + 2 H2O -> chondroitin sulfate A (GalNAc4S-GlcA), degradation product 2 + H+ + N-acetylgalactosamine + sulfate | lysosome | 3.2.1.35, 3.2.1.52 | HEXB or HYAL2 or HYAL4 or SPAM1 or HYAL1 or HEXD or HYAL3 or HEXA | - Closed in the default model.
MAR07513 | chondroitin sulfate B - dermatan sulfate (IdoA2S-GalNAc4S) proteoglycan + H2O -> [protein]-L-serine + chondroitin sulfate B - dermatan sulfate (IdoA2S-GalNAc4S), free chain | lysosome | - | - | -
MAR07514 | chondroitin sulfate B - dermatan sulfate (IdoA2S-GalNAc4S), free chain + H2O -> chondroitin sulfate B - dermatan sulfate (IdoA2S-GalNAc4S), degradation product 1 + H+ + sulfate | lysosome | 3.1.6.12 | ARSB | -
MAR07516 | chondroitin sulfate B - dermatan sulfate (IdoA2S-GalNAc4S), degradation product 1 + H2O -> chondroitin sulfate B - dermatan sulfate (IdoA2S-GalNAc4S), degradation product 2 + N-acetylgalactosamine | lysosome | 3.2.1.52 | HEXB or HEXD or HEXA | -
MAR07517 | chondroitin sulfate B - dermatan sulfate (IdoA2S-GalNAc4S), degradation product 2 + H2O -> chondroitin sulfate B - dermatan sulfate (IdoA2S-GalNAc4S), degradation product 3 + H+ + sulfate | lysosome | 3.1.6.13 | IDS | -
MAR07518 | chondroitin sulfate B - dermatan sulfate (IdoA2S-GalNAc4S), degradation product 3 + H2O -> chondroitin sulfate A (GalNAc4S-GlcA), degradation product 3 + L-iduronic acid | lysosome | 3.2.1.76 | IDUA | -
MAR07515 | chondroitin sulfate B - dermatan sulfate (IdoA2S-GalNAc4S), free chain + 2 H2O -> chondroitin sulfate B - dermatan sulfate (IdoA2S-GalNAc4S), degradation product 2 + H+ + N-acetylgalactosamine + sulfate | lysosome | 3.2.1.35, 3.2.1.52 | HEXB or HYAL2 or HYAL4 or SPAM1 or HYAL1 or HEXD or HYAL3 or HEXA | - Closed in the default model.
MAR07525 | chondroitin sulfate C (GalNAc6S-GlcA) proteoglycan + H2O -> [protein]-L-serine + chondroitin sulfate C (GalNAc6S-GlcA), free chain | lysosome | - | - | -
MAR07526 | chondroitin sulfate C (GalNAc6S-GlcA), free chain + H2O -> chondroitin sulfate C (GalNAc6S-GlcA), degradation product 1 + H+ + sulfate | lysosome | 3.1.6.4, 3.2.1.18, 3.2.1.23, 3.4.16.5 | CTSA and GALNS and GLB1 and NEU1 | -
MAR07528 | chondroitin sulfate C (GalNAc6S-GlcA), degradation product 1 + H2O -> chondroitin sulfate C (GalNAc6S-GlcA), degradation product 2 + N-acetylgalactosamine | lysosome | 3.2.1.52 | HEXB or HEXD or HEXA | -
MAR07529 | chondroitin sulfate C (GalNAc6S-GlcA), degradation product 2 + H2O -> chondroitin sulfate C (GalNAc6S-GlcA), degradation product 3 + glucuronate | lysosome | 3.2.1.31 | KL or GUSB | -
MAR07530 | chondroitin sulfate C (GalNAc6S-GlcA), degradation product 3 + H2O -> chondroitin sulfate C (GalNAc6S-GlcA), degradation product 4 + H+ + sulfate | lysosome | 3.1.6.4, 3.2.1.18, 3.2.1.23, 3.4.16.5 | CTSA and GALNS and GLB1 and NEU1 | -
MAR07532 | chondroitin sulfate C (GalNAc6S-GlcA), degradation product 4 + H2O -> chondroitin sulfate C (GalNAc6S-GlcA), degradation product 5 + N-acetylgalactosamine | lysosome | 3.2.1.52 | HEXB or HEXD or HEXA | -
MAR07533 | chondroitin sulfate C (GalNAc6S-GlcA), degradation product 5 + 4 H2O -> D-xylose + 2 galactose + glucuronate + H+ + sulfate | lysosome | - | - | -
MAR07531 | chondroitin sulfate C (GalNAc6S-GlcA), degradation product 3 + 2 H2O -> chondroitin sulfate C (GalNAc6S-GlcA), degradation product 5 + H+ + N-acetylgalactosamine + sulfate | lysosome | 3.2.1.52 | HEXB or HEXD or HEXA | -
MAR07527 | chondroitin sulfate C (GalNAc6S-GlcA), free chain + 2 H2O -> chondroitin sulfate C (GalNAc6S-GlcA), degradation product 2 + H+ + N-acetylgalactosamine + sulfate | lysosome | 3.2.1.52 | HEXB or HEXD or HEXA | -
MAR07541 | chondroitin sulfate D (GlcNAc6S-GlcA2S) proteoglycan + H2O -> [protein]-L-serine + chondroitin sulfate D (GlcNAc6S-GlcA2S), free chain | lysosome | - | - | -
MAR07542 | chondroitin sulfate D (GlcNAc6S-GlcA2S), free chain + H2O -> chondroitin sulfate D (GlcNAc6S-GlcA2S), degradation product 1 + H+ + sulfate | lysosome | 3.1.6.4, 3.2.1.18, 3.2.1.23, 3.4.16.5 | CTSA and GALNS and GLB1 and NEU1 | -
MAR07544 | chondroitin sulfate D (GlcNAc6S-GlcA2S), degradation product 1 + H2O -> chondroitin sulfate D (GlcNAc6S-GlcA2S), degradation product 2 + N-acetylgalactosamine | lysosome | 3.2.1.52 | HEXB or HEXD or HEXA | -
MAR07545 | chondroitin sulfate D (GlcNAc6S-GlcA2S), degradation product 2 + H2O -> chondroitin sulfate D (GlcNAc6S-GlcA2S), degradation product 3 + H+ + sulfate | lysosome | - | - | -
MAR07546 | chondroitin sulfate D (GlcNAc6S-GlcA2S), degradation product 3 + H2O -> chondroitin sulfate D (GlcNAc6S-GlcA2S), degradation product 4 + glucuronate | lysosome | 3.2.1.31 | KL or GUSB | -
MAR07547 | chondroitin sulfate D (GlcNAc6S-GlcA2S), degradation product 4 + H2O -> chondroitin sulfate D (GlcNAc6S-GlcA2S), degradation product 5 + H+ + sulfate | lysosome | 3.1.6.4, 3.2.1.18, 3.2.1.23, 3.4.16.5 | CTSA and GALNS and GLB1 and NEU1 | -
MAR07549 | chondroitin sulfate D (GlcNAc6S-GlcA2S), degradation product 5 + H2O -> chondroitin sulfate D (GlcNAc6S-GlcA2S), degradation product 6 + N-acetylgalactosamine | lysosome | 3.2.1.52 | HEXB or HEXD or HEXA | -
MAR07550 | chondroitin sulfate D (GlcNAc6S-GlcA2S), degradation product 6 + H2O -> chondroitin sulfate C (GalNAc6S-GlcA), degradation product 5 + H+ + sulfate | lysosome | - | - | -
MAR07548 | chondroitin sulfate D (GlcNAc6S-GlcA2S), degradation product 4 + 2 H2O -> chondroitin sulfate D (GlcNAc6S-GlcA2S), degradation product 6 + H+ + N-acetylgalactosamine + sulfate | lysosome | 3.2.1.52 | HEXB or HEXD or HEXA | -
MAR07543 | chondroitin sulfate D (GlcNAc6S-GlcA2S), free chain + 2 H2O -> chondroitin sulfate D (GlcNAc6S-GlcA2S), degradation product 2 + H+ + N-acetylgalactosamine + sulfate | lysosome | 3.2.1.52 | HEXB or HEXD or HEXA | -
MAR07557 | chondroitin sulfate E (GalNAc4,6diS-GlcA) proteoglycan + H2O -> [protein]-L-serine + chondroitin sulfate E (GalNAc4,6diS-GlcA), free chain | lysosome | - | - | -
MAR07558 | chondroitin sulfate E (GalNAc4,6diS-GlcA), free chain + H2O -> chondroitin sulfate E (GalNAc4,6diS-GlcA), degradation product 1 + H+ + sulfate | lysosome | 3.1.6.12 | ARSB | -
MAR07560 | chondroitin sulfate E (GalNAc4,6diS-GlcA), degradation product 1 + H2O -> chondroitin sulfate E (GalNAc4,6diS-GlcA), degradation product 2 + H+ + sulfate | lysosome | 3.1.6.4, 3.2.1.18, 3.2.1.23, 3.4.16.5 | CTSA and GALNS and GLB1 and NEU1 | -
MAR07561 | chondroitin sulfate E (GalNAc4,6diS-GlcA), degradation product 2 + H2O -> chondroitin sulfate E (GalNAc4,6diS-GlcA), degradation product 3 + N-acetylgalactosamine | lysosome | 3.2.1.52 | HEXB or HEXD or HEXA | -
MAR07562 | chondroitin sulfate E (GalNAc4,6diS-GlcA), degradation product 3 + H2O -> chondroitin sulfate E (GalNAc4,6diS-GlcA), degradation product 4 + glucuronate | lysosome | 3.2.1.31 | KL or GUSB | -
MAR07563 | chondroitin sulfate E (GalNAc4,6diS-GlcA), degradation product 4 + 3 H2O -> chondroitin sulfate E (GalNAc4,6diS-GlcA), degradation product 7 + 2 H+ + N-acetylgalactosamine + 2 sulfate | lysosome | 3.2.1.52 | HEXB or HEXD or HEXA | -
MAR07567 | chondroitin sulfate E (GalNAc4,6diS-GlcA), degradation product 7 + 5 H2O -> D-xylose + 2 galactose + glucuronate + 2 H+ + 2 sulfate | lysosome | - | - | -
MAR07564 | chondroitin sulfate E (GalNAc4,6diS-GlcA), degradation product 4 + H2O -> chondroitin sulfate E (GalNAc4,6diS-GlcA), degradation product 5 + H+ + sulfate | lysosome | 3.1.6.12 | ARSB | -
MAR07565 | chondroitin sulfate E (GalNAc4,6diS-GlcA), degradation product 5 + H2O -> chondroitin sulfate E (GalNAc4,6diS-GlcA), degradation product 6 + H+ + sulfate | lysosome | 3.4.16.5, 3.2.1.35, 3.1.6.4, 3.2.1.23 | CTSA or HYAL2 or HYAL4 or SPAM1 or HYAL1 or GALNS or GLB1 or HYAL3 | -
MAR07566 | chondroitin sulfate E (GalNAc4,6diS-GlcA), degradation product 6 + H2O -> chondroitin sulfate E (GalNAc4,6diS-GlcA), degradation product 7 + N-acetylgalactosamine | lysosome | 3.2.1.52 | HEXB or HEXD or HEXA | -
MAR07559 | chondroitin sulfate E (GalNAc4,6diS-GlcA), free chain + 3 H2O -> chondroitin sulfate E (GalNAc4,6diS-GlcA), degradation product 3 + 2 H+ + N-acetylgalactosamine + 2 sulfate | lysosome | 3.2.1.35, 3.2.1.52 | HEXB or HYAL2 or HYAL4 or SPAM1 or HYAL1 or HEXD or HYAL3 or HEXA | - Closed in the default model.